2702.107 (emmamglass/bacterialvaginosis_interactions): Thiamine metabolism
Organism: Gardnerella vaginalis
8 reactions and 7 genes.
The model file names no subsystems; reactions are grouped by the subsystem or pathway that their identifiers have in BiGG, VMH, KEGG or MetaCyc, so a group may be only a fragment of its pathway.
The model names genes by KEGG entries, such as gvg:HMPREF0421_20209. These are probably homologs, not this organism's own genes.

- Toxopyrimidine + ATP <=> ADP + H+ + 4-Amino-5-phosphomethyl-2-methylpyrimidine in the cytosol. Hydroxymethylpyrimidine Kinase (Phosphorylating) (EC 2.7.1.49), encoded by gvg:HMPREF0421_20209.
- 4-Amino-5-phosphomethyl-2-methylpyrimidine + ATP <=> 4-Amino-2-methyl-5-diphosphomethylpyrimidine + ADP in the cytosol. Hydroxymethylpyrimidine Phosphokinase (EC 2.7.4.7), encoded by gvg:HMPREF0421_20209.
- Glycine => Iminoglycine + 2 H+ in the cytosol. glycine oxidase (EC 1.4.3.19), encoded by gvg:HMPREF0421_20253.
- 4-Methyl-5--2-hydroxyethyl-thiazole + ATP <=> 4-Methyl-5--2-phosphoethyl-thiazole + ADP + H+ in the cytosol. Hydroxyethylthiazole Kinase (EC 2.7.1.50), encoded by gvh:HMPREF9231_0090 or gvg:HMPREF0421_20554.
- Toxopyrimidine + 4-Methyl-5--2-hydroxyethyl-thiazole => H2O + Thiamin in the cytosol. Thiamin Hydrolase (EC 3.5.99.2), encoded by gvh:HMPREF9231_0569.
- ATP + Thiamin <=> AMP + TPP + H+ in the cytosol. Thiamine Pyrophosphokinase (EC 2.7.6.2), encoded by gvg:HMPREF0421_21167.
- TPP + H2O <=> Phosphate + H+ + Thiamine phosphate in the cytosol. Thiamin Diphosphate Phosphohydrolase (EC 3.6.1.15), encoded by psuu:Psuf_007680.
- Thiamine phosphate + H2O => Thiamin + Phosphate + H+ in the cytosol. Rxnqt-4191.D (EC 3.1.3.-, 3.1.3.100, 3.1.3.2), encoded by psuu:Psuf_007680.

Genes: gvg:HMPREF0421_20209, gvg:HMPREF0421_20253, gvh:HMPREF9231_0090, gvg:HMPREF0421_20554, psuu:Psuf_007680, gvg:HMPREF0421_21167, gvh:HMPREF9231_0569